D-Alanine metabolism in an organism or community that the file does not name
Subsystem of 645462.3.PATRIC.KEGGprot.bhi (csbl/cdifficile_diet_interactions), a genome-scale metabolic model of an organism or community that the file does not name. It holds 3 reactions and 6 genes.
The model file names no subsystems; reactions are grouped by the subsystem or pathway that their identifiers have in BiGG, VMH, KEGG or MetaCyc, so a group may be only a fragment of its pathway.
The model names genes by KEGG entries, such as cth:Cthe_2697. These are probably homologs, not this organism's own genes.

1. ALAR, EC 5.1.1.1
   L-Alanine <-> D-Alanine  (cytosol)
   Genes: cth:Cthe_2697 or cdf:CD630_34630

2. D-Alanine:poly(ribitol phosphate) ligase (AMP-forming), EC 6.1.1.13
   D-Alanine + (Ribitol phosphate)n + ATP <-> O-D-Alanyl-poly(ribitol phosphate) + PPi + AMP + H+  (cytosol)
   Genes: cdc:CD196_2695 or cdc:CD196_2697

3. ALAALAr, EC 6.3.2.4
   ATP + 2 D-Alanine -> ADP + Phosphate + H+ + Ala-Ala  (cytosol)
   Genes: mmn:midi_01206 or cdf:CD630_14080